P.put_malonate (SBGlab/introduccion_a_FLYCOP): Tryptophan metabolism
Organism: Pseudomonas putida KT2440
3 reactions and 4 genes.
The model file names no subsystems; reactions are grouped by the subsystem or pathway that their identifiers have in BiGG, VMH, KEGG or MetaCyc, so a group may be only a fragment of its pathway.

1. L-Tryptophan decarboxy-lyase (LTDCL), EC 4.1.1.28
   H+ + L-Tryptophan → CO2 + Tryptamine cytosol  (cytosol)
   Genes: PP_2552

2. Tryptamine:oxygen oxidoreductase(deaminating)(flavin-containing) (TRYPTAOX), EC 1.4.3.21, 1.4.3.22, 1.4.3.4
   H2O + O2 + Tryptamine cytosol → Hydrogen peroxide + Indole 3 acetaldehyde + Ammonium  (cytosol)
   Genes: PP_4983

3. Aldehyde dehydrogenase (indole-3-acetaldehyde, NAD) (ALDD20x), EC 1.2.1.3
   H2O + Indole 3 acetaldehyde + NAD+ → 2 H+ + Indole 3 acetate + NADH  (cytosol)
   Genes: PP_0545 or PP_2694

Genes: PP_2552, PP_4983, PP_0545, PP_2694